# Sulfoquinovose metabolism - Francisella sp. LA112445
KEGG pathway frl00566
Organism: Francisella sp. LA112445 (Prokaryotes > Bacteria > other Gammaproteobacteria > Francisella)
Genes are placed on KEGG's reference pathway by orthology. The organism may not use every step.

Reactions
- (2R)-3-Sulfolactate <=> 3-Sulfopyruvate. (2R)-3-Sulfolactate + NAD+ <=> 3-Sulfopyruvate + NADH + H+ (R07136, EC 1.1.1.37). Catalysed by malate dehydrogenase: mdh (FIP56_05065).

Other genes on the map
- FIP56_04215: alpha-glucosidase [K15922; EC 3.2.1.199]
